A KEGG organism pathway
Organism: Burkholderia pseudomallei 1026b (Prokaryotes > Bacteria > Betaproteobacteria > Burkholderia)
Derived from the reference map by orthology, which does not show that the pathway is active here.

[Genes]
* BP1026B_I1051: single-stranded-DNA-specific exonuclease RecJ [K07462; EC 3.1.-.-]
* ssb (BP1026B_I2948): single-stranded DNA-binding protein [K03111]
* recO (BP1026B_I0891): DNA repair protein RecO [K03584]
* recR (BP1026B_I1435): recombination protein RecR [K06187]
* recA (BP1026B_I2774): recombinase A [K03553]
* polA (BP1026B_II1897): DNA polymerase I [K02335; EC 2.7.7.7]
* ruvA (BP1026B_I0413): Holliday junction DNA helicase RuvA [K03550]
* ruvB (BP1026B_I0412): Holliday junction DNA helicase RuvB [K03551; EC 5.6.2.4]
* ruvC (BP1026B_I0414): Holliday junction resolvase [K01159; EC 3.1.21.10]
* recG (BP1026B_I0444): ATP-dependent DNA helicase RecG [K03655; EC 5.6.2.4]
* BP1026B_I2263: exodeoxyribonuclease V, beta subunit [K03582; EC 3.1.11.5]
* BP1026B_I2264: Exodeoxyribonuclease V gamma chain [K03583; EC 3.1.11.5]
* BP1026B_I2262: exodeoxyribonuclease V, alpha subunit [K03581; EC 3.1.11.5]
* dnaE (BP1026B_I2420): DNA polymerase III, alpha subunit, form 1 [K02337; EC 2.7.7.7]
* dnaN (BP1026B_I0076): DNA polymerase III subunit beta [K02338; EC 2.7.7.7]
* dnaX (BP1026B_I1433): DNA polymerase III subunits gamma and tau [K02343; EC 2.7.7.7]
* holA (BP1026B_I0374): DNA polymerase III subunit delta [K02340; EC 2.7.7.7]
* BP1026B_I1372: DNA polymerase III delta prime subunit [K02341; EC 2.7.7.7]
* dnaQ (BP1026B_I2198): DNA polymerase III subunit epsilon [K02342; EC 2.7.7.7]
* BP1026B_I0753: DNA polymerase/helicase [K02342; EC 2.7.7.7]
* BP1026B_I2575: DNA polymerase III subunit chi [K02339; EC 2.7.7.7]
* priA (BP1026B_I3679): primosome assembly protein PriA [K04066; EC 5.6.2.4]
* BP1026B_I1393: primosomal replication protein n [K02686]

Name of this pathway: Homologous recombination - Burkholderia pseudomallei 1026b
KEGG pathway bpz03440
Class: Genetic Information Processing > Replication and repair

Homologous recombination (HR) is essential for the accurate repair of DNA double-strand breaks (DSBs), potentially lethal lesions. HR takes place in the late S-G2 phase of the cell cycle and involves the generation of a single-stranded region of DNA, followed by strand invasion, formation of a Holliday junction, DNA synthesis using the intact strand as a template, branch migration and resolution. It is investigated that RecA/Rad51 family proteins play a central role. The breast cancer susceptibility protein Brca2 and the RecQ helicase BLM (Bloom syndrome mutated) are tumor suppressors that maintain genome integrity, at least in part, through HR.
